MetaCyc:UDP-N-acetyl-D-glucosamine biosynthesis II in an organism or community that the file does not name
Subsystem of Model Exported from COBRA Toolbox (emilpaulitz/PCM), a genome-scale metabolic model of an organism or community that the file does not name. It holds 4 reactions and 8 genes.

1. alpha-D-Glucose 6-phosphate ketol-isomerase (R02740), EC 5.3.1.9
   alpha-D-Glucose 6-phosphate <=> D-Fructose 6-phosphate  (chloroplast)
   Genes: LOC109832829 or lcl_NC_033796.1_prot_XP_020255859.1_494

2. L-glutamine:D-fructose-6-phosphate isomerase (deaminating); (R00768), EC 2.6.1.16
   Glutamine + D-Fructose 6-phosphate <=> Glutamate + H+, proton + D-Glucosamine 6-phosphate  (chloroplast)
   Genes: Potri.019G054500
   Note: Evidence and GPR from Uniprot or BRENDA

3. UTP:N-acetyl-alpha-D-glucosamine-1-phosphate uridylyltransferase (R00416), EC 2.7.7.23
   Uridine triphosphate + H+, proton + N-Acetyl-alpha-D-glucosamine 1-phosphate => Diphosphate, Pyrophosphate + UDP-N-acetyl-alpha-D-glucosamine  (chloroplast)
   Genes: Potri.001G159700 or Potri.003G074700 or Potri.002G077400 or Potri.005G183200
   Note: Evidence and GPR from Uniprot or BRENDA

4. N-acetyl-D-glucosamine 1-phosphate 1,6-phosphomutase (R08193), EC 5.4.2.3
   N-Acetyl-D-glucosamine 6-phosphate <=> N-Acetyl-alpha-D-glucosamine 1-phosphate  (chloroplast)
   Genes: Potri.001G146900
   Note: Evidence and GPR from Uniprot or BRENDA

Genes: LOC109832829, lcl_NC_033796.1_prot_XP_020255859.1_494, Potri.001G146900, Potri.019G054500, Potri.001G159700, Potri.003G074700, Potri.002G077400, Potri.005G183200